Pathway: Glycolysis / Gluconeogenesis - Dehalococcoides mccartyi CG5
KEGG pathway dmz00010
Organism: Dehalococcoides mccartyi CG5 (Prokaryotes > Bacteria > Chloroflexota > Dehalococcoides)
Projected from a reference pathway through KEGG orthologs, so not all of it need apply to this organism.
Class: Metabolism > Carbohydrate metabolism

Glycolysis (Embden-Meyerhof pathway), glucose => pyruvate (module M00001, partly present):
1) alpha-D-Glucose => alpha-D-Glucose 6-phosphate. ATP + alpha-D-Glucose <=> ADP + alpha-D-Glucose 6-phosphate (R01786, EC 2.7.1.2). Catalysed by glucokinase: X794_00245.
2) alpha-D-Glucose 6-phosphate <=> D-Fructose 6-phosphate (R13199, EC 5.3.1.9). Catalysed by glucose/mannose-6-phosphate isomerase: X794_01960.
3) D-Fructose 6-phosphate => D-Fructose 1,6-bisphosphate. ATP + D-Fructose 6-phosphate <=> ADP + D-Fructose 1,6-bisphosphate (R00756, EC 2.7.1.11). Catalysed by 6-phosphofructokinase 2: X794_05715.
4) D-Fructose 1,6-bisphosphate <=> Glycerone phosphate + D-Glyceraldehyde 3-phosphate (R01068, EC 4.1.2.13). Catalysed by fructose 1,6-bisphosphate aldolase/phosphatase: X794_05110.
5) Glycerone phosphate <=> D-Glyceraldehyde 3-phosphate. D-Glyceraldehyde 3-phosphate <=> Glycerone phosphate (R01015, EC 5.3.1.1). Catalysed by triosephosphate isomerase (TIM): tpiA (X794_02935).
6) D-Glyceraldehyde 3-phosphate <=> 3-Phospho-D-glyceroyl phosphate. D-Glyceraldehyde 3-phosphate + Orthophosphate + NAD+ <=> 3-Phospho-D-glyceroyl phosphate + NADH + H+ (R01061, EC 1.2.1.12). Catalysed by glyceraldehyde 3-phosphate dehydrogenase (phosphorylating): gapA (X794_02360).
7) 3-Phospho-D-glyceroyl phosphate <=> 3-Phospho-D-glycerate. ATP + 3-Phospho-D-glycerate <=> ADP + 3-Phospho-D-glyceroyl phosphate (R01512, EC 2.7.2.3). Catalysed by phosphoglycerate kinase: pgk (X794_02945).
8) 3-Phospho-D-glycerate <=> 2-Phospho-D-glycerate. 2-Phospho-D-glycerate <=> 3-Phospho-D-glycerate (R01518, EC 5.4.2.12). Catalysed by 2,3-bisphosphoglycerate-independent phosphoglycerate mutase: X794_02940, X794_07435.
9) 2-Phospho-D-glycerate <=> Phosphoenolpyruvate. 2-Phospho-D-glycerate <=> Phosphoenolpyruvate + H2O (R00658, EC 4.2.1.11). Catalysed by enolase 1/2/3: eno (X794_02375).
10) Phosphoenolpyruvate => Pyruvate. Reaction R00200. No gene is listed for this step.

Further reactions:
* D-Fructose 1,6-bisphosphate => D-Fructose 6-phosphate. D-Fructose 1,6-bisphosphate + H2O <=> D-Fructose 6-phosphate + Orthophosphate (R00762, EC 3.1.3.11). Catalysed by fructose 1,6-bisphosphate aldolase/phosphatase: X794_05110.
* Pyruvate <=> Acetyl-CoA. 2 Reduced ferredoxin + Acetyl-CoA + CO2 + 2 H+ <=> 2 Oxidized ferredoxin + Pyruvate + CoA (R01196, EC 1.2.7.1). Catalysed by pyruvate ferredoxin oxidoreductase alpha subunit: porA (X794_02850); pyruvate ferredoxin oxidoreductase beta subunit: X794_02855; pyruvate ferredoxin oxidoreductase delta subunit: X794_02845; pyruvate ferredoxin oxidoreductase gamma subunit: X794_02840.
* beta-D-Glucose => beta-D-Glucose 6-phosphate. ATP + beta-D-Glucose <=> ADP + beta-D-Glucose 6-phosphate (R01600, EC 2.7.1.2). Catalysed by glucokinase: X794_00245.
* alpha-D-Glucose 6-phosphate <=> beta-D-Glucose 6-phosphate (R02739, EC 5.3.1.9). Catalysed by glucose/mannose-6-phosphate isomerase: X794_01960.
* alpha-D-Glucose 6-phosphate <=> beta-D-Fructose 6-phosphate (R02740, EC 5.3.1.9). Catalysed by glucose/mannose-6-phosphate isomerase: X794_01960.
* Pyruvate <=> Phosphoenolpyruvate. ATP + Pyruvate + H2O <=> AMP + Phosphoenolpyruvate + Orthophosphate (R00199, EC 2.7.9.2). Catalysed by pyruvate, water dikinase: X794_02180.
* Acetate => Acetyl-CoA. ATP + Acetate + CoA <=> AMP + Diphosphate + Acetyl-CoA (R00235, EC 6.2.1.1). Catalysed by acetyl-CoA synthetase: X794_05035.

Modules complete in this genome:
* Pyruvate oxidation, pyruvate => acetyl-CoA (M00307)
